Caprolactam degradation - Shewanella sp. ANA-3
KEGG pathway shn00930
Organism: Shewanella sp. ANA-3 (Prokaryotes > Bacteria > other Gammaproteobacteria > Shewanella)
Genes are placed on KEGG's reference pathway by orthology. The organism may not use every step.
Class: Metabolism > Xenobiotics biodegradation and metabolism

Reactions
* epsilon-Caprolactone => 6-Hydroxyhexanoic acid. epsilon-Caprolactone + H2O <=> 6-Hydroxyhexanoic acid (R03751, EC 3.1.1.83). Catalysed by epsilon-lactone hydrolase: Shewana3_0609.
* 5-Carboxy-2-pentenoyl-CoA => (3S)-3-Hydroxyadipyl-CoA. 5-Carboxy-2-pentenoyl-CoA + H2O <=> (3S)-3-Hydroxyadipyl-CoA (R06942, EC 4.2.1.17). Catalysed by 3-hydroxyacyl-CoA dehydrogenase / enoyl-CoA hydratase / 3-hydroxybutyryl-CoA epimerase: Shewana3_1461; 3-hydroxyacyl-CoA dehydrogenase / enoyl-CoA hydratase / 3-hydroxybutyryl-CoA epimerase / enoyl-CoA isomerase: Shewana3_0024.
* (3S)-3-Hydroxyadipyl-CoA => 3-Oxoadipyl-CoA. (3S)-3-Hydroxyadipyl-CoA + NAD+ <=> 3-Oxoadipyl-CoA + NADH + H+ (R06941, EC 1.1.1.35). Catalysed by 3-hydroxyacyl-CoA dehydrogenase / enoyl-CoA hydratase / 3-hydroxybutyryl-CoA epimerase: Shewana3_1461; 3-hydroxyacyl-CoA dehydrogenase / enoyl-CoA hydratase / 3-hydroxybutyryl-CoA epimerase / enoyl-CoA isomerase: Shewana3_0024.
